Path2Models BMID000000141730: Fatty acid elongation
Organism: Glaciecola nitratireducens (strain JCM 12485 / KCTC 12276 / FR1064)
20 reactions and 17 genes.
The model assigns no subsystems; reactions are grouped by the KEGG pathway of their KEGG reaction, so a group may be only a fragment of its pathway. Arrows are two-way because the pipeline did not curate directions.

reaction | equation | compartment | EC | gene rule | PMID
MNXR343_i: butanoyl-CoA:acetyl-CoA C-butanoyltransferase | CoA + 3-oxohexanoyl-CoA ⇌ acetyl-CoA(4-) + butanoyl-CoA | intracellular | 2.3.1.155, 2.3.1.16, 2.3.1.9 | GNIT_0113 or GNIT_0230 or GNIT_1701 or GNIT_3171 | -
MNXR2901_i: (S)-hydroxyhexanoyl-CoA:NAD+ oxidoreductase | H(+) + NADH(2-) + 3-oxohexanoyl-CoA ⇌ (S)-3-hydroxyhexanoyl-CoA + NAD(+) | intracellular | 1.1.1.211, 1.1.1.35 | GNIT_0114 or GNIT_1206 or GNIT_1561 or GNIT_2932 | -
MNXR1866_i: (S)-Hydroxyhexanoyl-CoA hydro-lyase | H2O + trans-hex-2-enoyl-CoA ⇌ (S)-3-hydroxyhexanoyl-CoA | intracellular | 4.2.1.-, 4.2.1.17, 4.2.1.74 | GNIT_0569 or GNIT_1206 or GNIT_2178 or GNIT_2932 | -
MNXR2902_i: (S)-hydroxyoctanoyl-CoA:NAD+ oxidoreductase | H(+) + NADH(2-) + 3-oxooctanoyl-CoA ⇌ (S)-3-hydroxyoctanoyl-CoA + NAD(+) | intracellular | 1.1.1.211, 1.1.1.35 | GNIT_0114 or GNIT_1206 or GNIT_1561 or GNIT_2932 | -
MNXR1867_i: (S)-Hydroxyoctanoyl-CoA hydro-lyase | H2O + trans-oct-2-enoyl-CoA ⇌ (S)-3-hydroxyoctanoyl-CoA | intracellular | 4.2.1.17, 4.2.1.74 | GNIT_0569 or GNIT_1206 or GNIT_2178 or GNIT_2932 | -
MNXR2903_i: (S)-hydroxydecanoyl-CoA:NAD+ oxidoreductase | H(+) + NADH(2-) + 3-oxodecanoyl-CoA ⇌ (S)-3-hydroxydecanoyl-CoA + NAD(+) | intracellular | 1.1.1.211, 1.1.1.35 | GNIT_0114 or GNIT_1206 or GNIT_1561 or GNIT_2932 | -
MNXR1868_i: (S)-Hydroxydecanoyl-CoA hydro-lyase | H2O + trans-dec-2-enoyl-CoA ⇌ (S)-3-hydroxydecanoyl-CoA | intracellular | 4.2.1.17, 4.2.1.74 | GNIT_0569 or GNIT_1206 or GNIT_2178 or GNIT_2932 | -
MNXR2904_i: (S)-3-hydroxydodecanoyl-CoA:NAD+ oxidoreductase | H(+) + NADH(2-) + 3-oxolauroyl-CoA ⇌ (S)-3-hydroxylauroyl-CoA + NAD(+) | intracellular | 1.1.1.211, 1.1.1.35 | GNIT_0114 or GNIT_1206 or GNIT_1561 or GNIT_2932 | -
MNXR1869_i: (S)-3-Hydroxydodecanoyl-CoA hydro-lyase | H2O + trans-dodec-2-enoyl-CoA(4-) ⇌ (S)-3-hydroxylauroyl-CoA | intracellular | 4.2.1.17, 4.2.1.74 | GNIT_0569 or GNIT_1206 or GNIT_2178 or GNIT_2932 | -
MNXR2905_i: (S)-3-Hydroxytetradecanoyl-CoA:NAD+ oxidoreductase | H(+) + NADH(2-) + 3-oxotetradecanoyl-CoA ⇌ (S)-3-hydroxytetradecanoyl-CoA + NAD(+) | intracellular | 1.1.1.211, 1.1.1.35 | GNIT_0114 or GNIT_1206 or GNIT_1561 or GNIT_2932 | -
MNXR1870_i: (S)-3-Hydroxytetradecanoyl-CoA hydro-lyase | H2O + trans-tetradec-2-enoyl-CoA ⇌ (S)-3-hydroxytetradecanoyl-CoA | intracellular | 4.2.1.17, 4.2.1.74 | GNIT_0569 or GNIT_1206 or GNIT_2178 or GNIT_2932 | -
MNXR2906_i: (S)-3-Hydroxyhexadecanoyl-CoA:NAD+ oxidoreductase | H(+) + NADH(2-) + 3-oxopalmitoyl-CoA(4-) ⇌ NAD(+) + (S)-3-hydroxypalmitoyl-CoA | intracellular | 1.1.1.211, 1.1.1.35 | GNIT_0114 or GNIT_1206 or GNIT_1561 or GNIT_2932 | -
MNXR1871_i: (S)-3-Hydroxyhexadecanoyl-CoA hydro-lyase | H2O + (E)-hexadec-2-enoyl-CoA ⇌ (S)-3-hydroxypalmitoyl-CoA | intracellular | 4.2.1.17, 4.2.1.74 | GNIT_0569 or GNIT_1206 or GNIT_2178 or GNIT_2932 | -
MNXR14765_i: hexadecanoyl-CoA:NADP+ trans-2-oxidoreductase | H(+) + (E)-hexadec-2-enoyl-CoA + NADPH ⇌ NADP(+) + palmitoyl-CoA | intracellular | 1.3.1.38, 1.3.1.8 | GNIT_1753 | -
MNXR15513_i: trans-Tetradec-2-enoyl-CoA reductase | H(+) + NADPH + trans-tetradec-2-enoyl-CoA ⇌ myristoyl-CoA(4-) + NADP(+) | intracellular | 1.3.1.38, 1.3.1.8 | GNIT_1753 | -
MNXR15466_i: trans-Dodec-2-enoyl-CoA reductase | H(+) + NADPH + trans-dodec-2-enoyl-CoA(4-) ⇌ lauroyl-CoA(4-) + NADP(+) | intracellular | 1.3.1.38, 1.3.1.8 | GNIT_1753 | -
MNXR15771_i: trans-Dec-2-enoyl-CoA reductase | H(+) + trans-dec-2-enoyl-CoA + NADPH ⇌ decanoyl-CoA + NADP(+) | intracellular | 1.3.1.38, 1.3.1.8 | GNIT_1753 | -
MNXR11079_i: trans-Oct-2-enoyl-CoA reductase | H(+) + NADPH + trans-oct-2-enoyl-CoA ⇌ octanoyl-CoA(4-) + NADP(+) | intracellular | 1.3.1.38, 1.3.1.8 | GNIT_1753 | -
MNXR11078_i: trans-Hex-2-enoyl-CoA reductase | H(+) + NADPH + trans-hex-2-enoyl-CoA ⇌ NADP(+) + hexanoyl-CoA | intracellular | 1.3.1.38, 1.3.1.8 | GNIT_1753 or GNIT_1921 | -
MNXR1988_i: Palmitoyl-CoA hydrolase | H2O + palmitoyl-CoA ⇌ H(+) + palmitate + CoA | intracellular | 3.1.2.2, 3.1.2.22 | GNIT_1896 or GNIT_1409 or GNIT_0688 or GNIT_2222 or GNIT_3402 | -

Genes: GNIT_0113, GNIT_0230, GNIT_1701, GNIT_3171, GNIT_0114, GNIT_1206, GNIT_1561, GNIT_2932, GNIT_0569, GNIT_2178, GNIT_1896, GNIT_1409, GNIT_0688, GNIT_2222, GNIT_3402, GNIT_1753, GNIT_1921